Heme synthesis in Clostridium botulinum Bf
Subsystem of AGORA 1.03 Clostridium botulinum Bf, a genome-scale metabolic model of Clostridium botulinum Bf. It holds 7 reactions and 4 genes.

reaction | equation | compartment | EC | gene rule | PMID
FCLTc: Ferrochelatase, Cytosol | Fe2+ + Protoporphyrin → 2 H+ + Protoheme | cytosol | - | - | -
G1SAT: glutamate-1-semialdehyde aminotransferase | L-Glutamate 1-semialdehyde ⇌ 5-Amino-4-oxopentanoate | cytosol | 5.4.3.8 | - | -
PPBNGS: Porphobilinogen Synthase | 2 5-Amino-4-oxopentanoate → 2 H2O + H+ + Porphobilinogen | cytosol | 4.2.1.24 | g.1519.peg.402 | -
HMBS: Hydroxymethylbilane Synthase | H2O + 4 Porphobilinogen → Hydroxymethylbilane + 4 Ammonium | cytosol | 2.5.1.61, 4.3.1.8 | g.1519.peg.126 | -
UPP3S: Uroporphyrinogen-Iii Synthase | Hydroxymethylbilane → H2O + Uroporphyrinogen III | cytosol | 4.2.1.75 | g.1519.peg.85 | -
UPPDC1: Uroporphyrinogen Decarboxylase (Uroporphyrinogen Iii) | 4 H+ + Uroporphyrinogen III → 4 CO2 + Coproporphyrinogen III | cytosol | 4.1.1.37 | - | -
CPPPGO: Coproporphyrinogen Oxidase (O2 Required) | Coproporphyrinogen III + 2 H+ + O2 → 2 CO2 + 2 H2O + Protoporphyrinogen IX | cytosol | 1.3.3.3 | g.1519.peg.3051 | -